Fatty acid oxidation in Enterococcus saccharolyticus DSM8903
Subsystem of AGORA 1.03 Enterococcus saccharolyticus DSM8903, a genome-scale metabolic model of Enterococcus saccharolyticus DSM8903. It holds 3 reactions and 6 genes.

1. Acetyl Coenzyme A Carboxylase, EC 6.4.1.2
   Acetyl-CoA + ATP + Bicarbonate => ADP + H+ + Malonyl-CoA + phosphate  (cytosol)
   Genes: g.1031.peg.1764 or g.1031.peg.1879

2. Malonyl Coenzyme A-Acp Transacylase, EC 2.3.1.-, 2.3.1.0, 2.3.1.39
   acyl carrier protein + Malonyl-CoA <=> CoA + Malonyl-[acyl-carrier protein]  (cytosol)
   Genes: g.1031.peg.554

3. Acetyl Coenzyme A Acp Transacylase, EC 2.3.1.-, 2.3.1.179, 2.3.1.180
   acyl carrier protein + Acetyl-CoA <=> Acetyl-ACP + CoA  (cytosol)
   Genes: (g.1031.peg.4 or g.1031.peg.392) and g.1031.peg.808